Beta oxidation of even-chain fatty acids (peroxisomal) in Homo sapiens
Subsystem of model_modified (SysBioChalmers/EnzymeConstrained_humanModels), a genome-scale metabolic model of Homo sapiens. It holds 37 reactions and 8 genes.

- 12,15,18,21-tetracosatetraenoyl-CoA + 11 CoA + 11 H2O + 11 NAD+ + 7 O2 → 12 acetyl-CoA + 11 H+ + 7 H2O2 + 11 NADH in the peroxisome. HMR 3053, no gene assigned.
- hexacosanoyl-CoA + O2 → (2E)-hexacosenoyl-CoA + H2O2 in the peroxisome. Acyl Coenzyme A Oxidase (EC 1.3.3.6), encoded by ACOX3 or ACOX1. PMID 7876265, 17458872.
- (2E)-hexacosenoyl-CoA + H2O → 3-hydroxyhexacosanoyl-CoA in the peroxisome. Enoyl Coenzyme A Hydratase (EC 4.2.1.17), encoded by HADHA and EHHADH and ECI1 and ECI2. PMID 16385454, 8902629, 9089413.
- 3-hydroxyhexacosanoyl-CoA + NAD+ → 3-oxohexacosanoyl-CoA + H+ + NADH in the peroxisome. 3-Hydroxyacyl Coenzyme A Dehydrogenase (EC 1.1.1.35, 1.1.1.211), encoded by ACAA1 and EHHADH and HSD17B4. PMID 16385454, 8902629, 9089413.
- O2 + tetracosanoyl-CoA → (2E)-tetracosenoyl-CoA + H2O2 in the peroxisome. Acyl Coenzyme A Oxidase (EC 1.3.3.6), encoded by ACOX3 or ACOX1.
- (2E)-tetracosenoyl-CoA + H2O → 3-hydroxytetracosanoyl-CoA in the peroxisome. Enoyl Coenzyme A Hydratase (EC 4.2.1.17), encoded by HADHA and EHHADH and ECI1 and ECI2.
- 3-hydroxytetracosanoyl-CoA + NAD+ → 3-oxotetracosanoyl-CoA + H+ + NADH in the peroxisome. 3-Hydroxyacyl Coenzyme A Dehydrogenase (EC 1.1.1.35, 1.1.1.211), encoded by ACAA1 and EHHADH and HSD17B4.
- docosanoyl-CoA + O2 → (2E)-docosenoyl-CoA + H2O2 in the peroxisome. Acyl Coenzyme A Oxidase (EC 1.3.3.6), encoded by ACOX3 or ACOX1.
- (2E)-docosenoyl-CoA + H2O → 3-hydroxydocosanoyl-CoA in the peroxisome. Enoyl Coenzyme A Hydratase (EC 4.2.1.17), encoded by HADHA and EHHADH and ECI1 and ECI2.
- 3-hydroxydocosanoyl-CoA + NAD+ → 3-oxodocosanoyl-CoA + H+ + NADH in the peroxisome. 3-Hydroxyacyl Coenzyme A Dehydrogenase (EC 1.1.1.35, 1.1.1.211), encoded by ACAA1 and EHHADH and HSD17B4.
- eicosanoyl-CoA + O2 → (2E)-eicosenoyl-CoA + H2O2 in the peroxisome. Acyl Coenzyme A Oxidase (EC 1.3.3.6), encoded by ACOX3 or ACOX1.
- (2E)-eicosenoyl-CoA + H2O → 3-hydroxyeicosanoyl-CoA in the peroxisome. Enoyl Coenzyme A Hydratase (EC 4.2.1.17), encoded by HADHA and EHHADH and ECI1 and ECI2.
- 3-hydroxyeicosanoyl-CoA + NAD+ → 3-oxoeicosanoyl-CoA + H+ + NADH in the peroxisome. 3-Hydroxyacyl Coenzyme A Dehydrogenase (EC 1.1.1.35, 1.1.1.211), encoded by ACAA1 and EHHADH and HSD17B4.
- O2 + stearoyl-CoA → (2E)-octadecenoyl-CoA + H2O2 in the peroxisome. HMR_3074 (EC 1.3.3.6), encoded by ACOX3 or ACOX1.
- (2E)-octadecenoyl-CoA + H2O → 3-hydroxyoctadecanoyl-CoA in the peroxisome. Enoyl Coenzyme A Hydratase (EC 4.2.1.17), encoded by HADHA and EHHADH and ECI1 and ECI2.
- 3-hydroxyoctadecanoyl-CoA + NAD+ → 3-oxooctadecanoyl-CoA + H+ + NADH in the peroxisome. 3-Hydroxyacyl Coenzyme A Dehydrogenase (EC 1.1.1.35, 1.1.1.211), encoded by ACAA1 and EHHADH and HSD17B4.
- O2 + palmitoyl-CoA → (2E)-hexadecenoyl-CoA + H2O2 in the peroxisome. HMR_3078 (EC 1.3.3.6), encoded by ACOX3 or ACOX1. PMID 17603022, 6240978, 7876265.
- (2E)-hexadecenoyl-CoA + H2O → (S)-3-hydroxyhexadecanoyl-CoA in the peroxisome. HMR_3079 (EC 4.2.1.17), encoded by HADHA and EHHADH and ECI1 and ECI2. PMID 8012501, 8188243.
- (S)-3-hydroxyhexadecanoyl-CoA + NAD+ → 3-oxopalmitoyl-CoA + H+ + NADH in the peroxisome. HMR_3080 (EC 1.1.1.35, 1.1.1.211), encoded by ACAA1 and EHHADH and HSD17B4. PMID 10231530, 10329704, 1550553, 1651711, 7150615, 8188243, 8687463, 9553139.
- myristoyl-CoA + O2 → (2E)-tetradecenoyl-CoA + H2O2 in the peroxisome. HMR_3082 (EC 1.3.3.6), encoded by ACOX3 or ACOX1. PMID 17603022, 6240978, 7876265.
- (2E)-tetradecenoyl-CoA + H2O → (S)-3-hydroxytetradecanoyl-CoA in the peroxisome. HMR_3083 (EC 4.2.1.17), encoded by HADHA and EHHADH and ECI1 and ECI2. PMID 8012501, 8188243.
- (S)-3-hydroxytetradecanoyl-CoA + NAD+ → 3-oxotetradecanoyl-CoA + H+ + NADH in the peroxisome. HMR_3084 (EC 1.1.1.35, 1.1.1.211), encoded by ACAA1 and EHHADH and HSD17B4. PMID 10231530, 10329704, 1550553, 1651711, 7150615, 8188243, 8687463, 9553139.
- lauroyl-CoA + O2 → (2E)-dodecenoyl-CoA + H2O2 in the peroxisome. HMR_3086 (EC 1.3.3.6), encoded by ACOX3 or ACOX1. PMID 17603022, 6240978, 7876265.
- (2E)-dodecenoyl-CoA + H2O → (S)-3-hydroxydodecanoyl-CoA in the peroxisome. HMR_3087 (EC 4.2.1.17), encoded by HADHA and EHHADH and ECI1 and ECI2. PMID 8012501, 8188243.
- (S)-3-hydroxydodecanoyl-CoA + NAD+ → 3-oxododecanoyl-CoA + H+ + NADH in the peroxisome. HMR_3088 (EC 1.1.1.35, 1.1.1.211), encoded by ACAA1 and EHHADH and HSD17B4. PMID 10231530, 10329704, 1550553, 1651711, 7150615, 8188243, 8687463, 9553139.
- decanoyl-CoA + O2 → (2E)-decenoyl-CoA + H2O2 in the peroxisome. HMR_3090 (EC 1.3.3.6), encoded by ACOX3 or ACOX1. PMID 17603022, 6240978, 7876265.
- (2E)-decenoyl-CoA + H2O → (S)-hydroxydecanoyl-CoA in the peroxisome. HMR_3091 (EC 4.2.1.17), encoded by HADHA and EHHADH and ECI1 and ECI2. PMID 8012501, 8188243.
- (S)-hydroxydecanoyl-CoA + NAD+ → 3-oxodecanoyl-CoA + H+ + NADH in the peroxisome. HMR_3092 (EC 1.1.1.35, 1.1.1.211), encoded by ACAA1 and EHHADH and HSD17B4. PMID 10231530, 10329704, 1550553, 1651711, 7150615, 8188243, 8687463, 9553139.
- O2 + octanoyl-CoA → (2E)-octenoyl-CoA + H2O2 in the peroxisome. Acyl Coenzyme A Oxidase (EC 1.3.3.6), encoded by ACOX3 or ACOX1. PMID 13295225, 3597357.
- (2E)-octenoyl-CoA + H2O → (S)-hydroxyoctanoyl-CoA in the peroxisome. Enoyl Coenzyme A Hydratase (EC 4.2.1.17), encoded by HADHA and EHHADH and ECI1 and ECI2. PMID 8012501, 8188243, 13295248.
- (S)-hydroxyoctanoyl-CoA + NAD+ → 3-oxooctanoyl-CoA + H+ + NADH in the peroxisome. 3-Hydroxyacyl Coenzyme A Dehydrogenase (EC 1.1.1.35, 1.1.1.211), encoded by ACAA1 and EHHADH and HSD17B4. PMID 10231530, 10329704, 1550553, 1651711, 7150615, 8188243, 8687463, 9553139.
- hexanoyl-CoA + O2 → (2E)-hexenoyl-CoA + H2O2 in the peroxisome. Acyl Coenzyme A Oxidase (EC 1.3.3.6), encoded by ACOX3 or ACOX1. PMID 13295225, 3597357.
- (2E)-hexenoyl-CoA + H2O → (S)-hydroxyhexanoyl-CoA in the peroxisome. Enoyl Coenzyme A Hydratase (EC 4.2.1.17), encoded by HADHA and EHHADH and ECI1 and ECI2. PMID 8012501, 8188243.
- (S)-hydroxyhexanoyl-CoA + NAD+ → 3-oxohexanoyl-CoA + H+ + NADH in the peroxisome. 3-Hydroxyacyl Coenzyme A Dehydrogenase (EC 1.1.1.35, 1.1.1.211), encoded by ACAA1 and EHHADH and HSD17B4. PMID 10231530, 10329704, 1550553, 1651711, 7150615, 8188243, 8687463, 9553139.
- butyryl-CoA + O2 → crotonyl-CoA + H2O2 in the peroxisome. Acyl Coenzyme A Oxidase (EC 1.3.3.6), encoded by ACOX3 or ACOX1. PMID 13295225, 3597357.
- crotonyl-CoA + H2O → (S)-3-hydroxybutyryl-CoA in the peroxisome. HMR_3103 (EC 4.2.1.17), encoded by HADHA and EHHADH and ECI1 and ECI2. PMID 1735445, 8012501, 8188243, 13295248.
- (S)-3-hydroxybutyryl-CoA + NAD+ → acetoacetyl-CoA + H+ + NADH in the peroxisome. HMR_3104 (EC 1.1.1.35, 1.1.1.211), encoded by ACAA1 and EHHADH and HSD17B4. PMID 10231530, 10329704, 1651711, 1735445, 6773478, 7150615, 8188243, 8687463, 9553139.

Genes: ACOX3, ACOX1, HADHA, EHHADH, ECI1, ECI2, ACAA1, HSD17B4